Glycine, serine and threonine metabolism in Streptococcus gordonii
Subsystem of 1302.322 (emmamglass/ProbioticsAndWomensHealth), a genome-scale metabolic model of Streptococcus gordonii. It holds 15 reactions and 21 genes.
The model file names no subsystems; reactions are grouped by the subsystem or pathway that their identifiers have in BiGG, VMH, KEGG or MetaCyc, so a group may be only a fragment of its pathway.
The model names genes by KEGG entries, such as sgo:SGO_0801. These are probably homologs, not this organism's own genes.

- NAD + L-Homoserine <=> NADH + L-Aspartate4-semialdehyde + H+ in the cytosol. Homoserine Dehydrogenase (EC 1.1.1.3), encoded by sgo:SGO_0801.
- NADP + L-Homoserine <=> NADPH + H+ + L-Aspartate4-semialdehyde in the cytosol. Homoserine Dehydrogenase (EC 1.1.1.3), encoded by sgo:SGO_0801.
- 4-Phospho-L-aspartate + NADPH + H+ <=> NADP + Phosphate + L-Aspartate4-semialdehyde in the cytosol. Aspartate-Semialdehyde Dehydrogenase (EC 1.2.1.11), encoded by sgo:SGO_1206 or kci:CKCE_0405.
- L-Glutamate + L-Aspartate4-semialdehyde <=> L-2,4-Diaminobutyrate + 2-Oxoglutarate in the cytosol. L-2,4-diaminobutyrate:2-oxoglutarate 4-aminotransferase (EC 2.6.1.-, 2.6.1.76), encoded by thk:CCZ27_04215.
- Ectoine + H2O <=> (2S)-2-acetamido-4-aminobutanoate in the cytosol. R09800 (EC 3.5.4.44), encoded by bkw:BkAM31D_11445 or keb:GXN75_13265.
- Dihydrolipolprotein + NAD <=> Lipoylprotein + NADH + H+ in the cytosol. dihydrolipoylprotein:NAD+ oxidoreductase (EC 1.8.1.4), encoded by ssa:SSA_1174.
- ATP + L-Homoserine => O-Phospho-L-homoserine + ADP + H+ in the cytosol. ATP:L-homoserine O-phosphotransferase (EC 2.7.1.39), encoded by sgo:SGO_0802 or hsw:Hsw_PA0101.
- H2O + O-Phospho-L-homoserine => Phosphate + L-Threonine in the cytosol. O-Phospho-L-homoserine phospho-lyase (adding water) (EC 4.2.3.1, 4.2.99.2), encoded by sgo:SGO_0139.
- L-Threonine => NH3 + 2-Oxobutyrate in the cytosol. L-serine dehydratase (EC 4.3.1.19), encoded by sgo:SGO_0529.
- ATP + L-Aspartate <=> ADP + 4-Phospho-L-aspartate in the cytosol. Aspartate Kinase (EC 2.7.2.4), encoded by sgo:SGO_1701.
- phosphoserine + H2O => Phosphate + L-Serine in the cytosol. L-O-Phosphoserine phosphohydrolase (EC 3.1.3.3), encoded by sgo:SGO_1430.
- L-Serine + CDP-diacylglycerol <=> ps_BS + CMP + H+ in the cytosol. Cdp-Diacylglycerol:L-Serine 3-Phosphatidyltransferase (EC 2.7.8.8), encoded by ssa:SSA_1013.
- L-Serine => NH3 + Pyruvate in the cytosol. L-Serine Ammonia-Lyase (EC 4.2.1.13, 4.3.1.17, 4.3.1.19), encoded by sgo:SGO_0529 or sgo:SGO_0020 or sgo:SGO_0019.
- L-Serine + Indoleglycerol phosphate <=> H2O + L-Tryptophan + Glyceraldehyde3-phosphate in the cytosol. Tryptophan Synthase (EC 4.2.1.20), encoded by sgo:SGO_0424 or ssa:SSA_0638 or sgo:SGO_0656 or sgo:SGO_0662.
- L-Serine + Tetrahydrofolate <=> H2O + Glycine + 5-10-Methylenetetrahydrofolate in the cytosol. 5,10-Methylenetetrahydrofolate:glycine hydroxymethyltransferase (EC 2.1.2.1), encoded by sgo:SGO_1151.

Genes: sgo:SGO_0801, sgo:SGO_1206, kci:CKCE_0405, bkw:BkAM31D_11445, keb:GXN75_13265, ssa:SSA_1013, sgo:SGO_0529, sgo:SGO_0020, sgo:SGO_0019, ssa:SSA_1174, sgo:SGO_0424, ssa:SSA_0638, sgo:SGO_0656, sgo:SGO_0662, sgo:SGO_1151, sgo:SGO_0802, hsw:Hsw_PA0101, sgo:SGO_1701, thk:CCZ27_04215, sgo:SGO_1430, sgo:SGO_0139